bin_148 (David-Lee86/min-com-choc): ppGpp biosynthesis
Organism: an organism or community that the file does not name
6 reactions and 6 genes.

1. ATP:GTP 3'-pyrophosphotransferase
   ATP + GTP → pppGpp + AMP + H+  (cytosol)
   Genes: (bin_148_contig9_29113_29718_-) or (bin_148_contig9_27498_28325_-) or (bin_148_contig9_28175_29197_-)

2. Guanosine 3'-diphosphate 5'-triphosphate 5'-phosphohydrolase
   H2O + pppGpp → H+ + phosphate + ppGpp  (cytosol)
   Genes: (bin_148_contig6_225207_225554_-) or (bin_148_contig6_225794_226522_-)

3. Guanosine-3',5'-bis(diphosphate) 3'-pyrophosphohydrolase
   ppGpp + H2O → diphosphate + GDP  (cytosol)

4. guanosine 3'-diphosphate 5'-triphosphate 3'-diphosphatase
   pppGpp + H2O → GTP + diphosphate  (cytosol)

5. GDP diphosphokinase
   ATP + GDP → AMP + ppGpp + H+  (cytosol)
   Genes: (bin_148_contig9_29113_29718_-) or (bin_148_contig9_27498_28325_-) or (bin_148_contig9_28175_29197_-)

6. ATP:nucleoside-diphosphate phosphatransferase
   ATP + GDP → ADP + GTP  (cytosol)
   Genes: bin_148_contig15_70685_71203_+